Riboflavin, FMN and FAD metabolism in Francisella tularensis subsp. tularensis SCHU S4
Subsystem of Francisella tularensis subsp. tularensis Schu 4 SEED model (ModelSEED/ProjectNotebooks), a genome-scale metabolic model of Francisella tularensis subsp. tularensis SCHU S4. It holds 8 reactions and 5 genes.

1. GTP 7,8-8,9-dihydrolase (pyrophosphate-forming) (rxn00300), EC 3.5.4.25
   3 H2O + GTP => PPi + Formate + H+ + 2,5-Diamino-6-(5'-phosphoribosylamino)-4-pyrimidineone  (cytosol)
   Genes: peg.1496

2. 2,5-Diamino-6-hydroxy-4-(5-phosphoribosylamino)-pyrimidine (rxn02475), EC 3.5.4.26
   H2O + H+ + 2,5-Diamino-6-(5'-phosphoribosylamino)-4-pyrimidineone => NH3 + 5-Amino-6--5-phosphoribosylaminouracil  (cytosol)
   Genes: peg.1494

3. 5-amino-6-(5-phosphoribitylamino)uracil:NADP+ 1'-oxidoreductase (rxn02474), EC 1.1.1.193
   NADP + 5-Amino-6--5-phosphoribitylaminouracil <=> NADPH + H+ + 5-Amino-6--5-phosphoribosylaminouracil  (cytosol)
   Genes: peg.1494

4. 3,4-Dihydroxy-2-butanone 4-phosphate synthase (rxn05040), EC 4.1.99.12
   D-Ribulose5-phosphate => Formate + H+ + 3-4-dihydroxy-2-butanone4-phosphate  (cytosol)
   Genes: peg.1496

5. 6,7-Dimethyl-8-(1-D-ribityl)lumazine:6,7-dimethyl-8-(1-D-ribityl) (rxn03080), EC 2.5.1.9
   4--1-D-Ribitylamino-5-aminouracil + 3-4-dihydroxy-2-butanone4-phosphate <=> 2 H2O + Phosphate + H+ + 6-7-Dimethyl-8--1-D-ribityllumazine  (cytosol)
   Genes: peg.1497

6. 6,7-Dimethyl-8-(1-D-ribityl)lumazine:6,7-dimethyl-8-(1-D-ribityl) (rxn00048), EC 2.5.1.9
   2 6-7-Dimethyl-8--1-D-ribityllumazine => Riboflavin + 4--1-D-Ribitylamino-5-aminouracil  (cytosol)
   Genes: peg.1495

7. ATP:riboflavin 5'-phosphotransferase (rxn00392), EC 2.7.1.26
   ATP + Riboflavin <=> ADP + FMN  (cytosol)
   Genes: peg.306

8. ATP:FMN adenylyltransferase (rxn00122), EC 2.7.7.2
   ATP + FMN => PPi + FAD  (cytosol)
   Genes: peg.306

Genes: peg.306, peg.1495, peg.1496, peg.1497, peg.1494